A KEGG organism pathway
Organism: Ligilactobacillus salivarius JCM1046 (Prokaryotes > Bacteria > Bacilli > Ligilactobacillus)
The steps and any description are KEGG's general ones. This genome's genes are matched to them by orthology.

## Reaction sequence 1
1. D-Glucose 1-phosphate => dTDP-glucose. dTTP + D-Glucose 1-phosphate <=> Diphosphate + dTDP-glucose (R02328, EC 2.7.7.24). Catalysed by glucose-1-phosphate thymidylyltransferase: rfbA (LSJ_1630c).
2. dTDP-glucose => dTDP-4-oxo-6-deoxy-D-glucose. dTDP-glucose <=> dTDP-4-oxo-6-deoxy-D-glucose + H2O (R06513, EC 4.2.1.46). Catalysed by dTDP-glucose 4,6-dehydratase: rfbB (LSJ_1628c).
3. dTDP-4-oxo-6-deoxy-D-glucose <=> dTDP-4-dehydro-beta-L-rhamnose (R06514, EC 5.1.3.13). Catalysed by dTDP-4-dehydrorhamnose 3,5-epimerase: rfbC (LSJ_1629c).
4. dTDP-4-dehydro-beta-L-rhamnose => dTDP-L-rhamnose. dTDP-L-rhamnose + NADP+ <=> dTDP-4-dehydro-beta-L-rhamnose + NADPH + H+ (R02777, EC 1.1.1.133). Catalysed by dTDP-4-dehydrorhamnose reductase: rfbD (LSJ_1627c).

## Further reactions
* D-Glucose 1-phosphate <=> D-Glucose 6-phosphate (R08639, EC 5.4.2.2). Catalysed by phosphoglucomutase: glmM (LSJ_1170c).
* 1D-myo-Inositol 3-phosphate => myo-Inositol. 1D-myo-Inositol 3-phosphate + H2O <=> myo-Inositol + Orthophosphate (R01187, EC 3.1.3.25). Catalysed by myo-inositol-1(or 4)-monophosphatase: LSJ_0702.
* D-Glucose => D-Glucose 6-phosphate. ATP + D-Glucose <=> ADP + D-Glucose 6-phosphate (R00299, EC 2.7.1.2). Catalysed by glucokinase: LSJ_0597.

## Compounds on the reference map, across all species
D-Glucose; D-Glucose 6-phosphate; D-Glucose 1-phosphate; myo-Inositol; Streptomycin; dTDP-4-dehydro-beta-L-rhamnose; 2,4,6/3,5-Pentahydroxycyclohexanone; dTDP-glucose; Streptidine 6-phosphate; Streptomycin 6-phosphate; 1-Amino-1-deoxy-scyllo-inositol; Dihydrostreptomycin 6-phosphate; 1-Amino-1-deoxy-scyllo-inositol 4-phosphate; 1-Guanidino-1-deoxy-scyllo-inositol 4-phosphate; 1D-1-Guanidino-3-amino-1,3-dideoxy-scyllo-inositol; dTDP-L-rhamnose; dTDP-L-dihydrostreptose; 1D-myo-Inositol 3-phosphate; 1-Guanidino-1-deoxy-scyllo-inositol; 1D-1-Guanidino-1-deoxy-3-dehydro-scyllo-inositol; O-(1->4)-alpha-L-Dihydrostreptosyl-streptidine 6-phosphate; NDP-N-methyl-L-glucosamine; N1-Amidinostreptamine 6-phosphate; dTDP-4-oxo-6-deoxy-D-glucose

The pathway described above: Streptomycin biosynthesis - Ligilactobacillus salivarius JCM1046
KEGG pathway lsj00521
Class: Metabolism > Biosynthesis of other secondary metabolites

Streptomycin is an aminocyclitol-aminoglycoside antibiotic produced by Streptomyces griseus. Streptomycin consists of aminocyclitol (streptidine), 6-deoxyhexose (streptose), and N-methyl-L-glucosamine moieties, which are formed by independent biosynthetic pathways. All of the moieties are derived from D-glucose. The streptidine moiety is synthesized via myo-inositol, which is then oxidized at C-1 and transaminated to give scyllo-inosamine. After phosphorylation, the compound is transamidinated by arginine. The same procedure is repeated at the C-3 position. The streptose moiety is made from D-glucose via a dTDP-glucose pathway. The exact biosynthetic route for the N-methyl-L-glucosamine moiety is unknown, though the biosynthetic gene cluster have been proposed.

## Modules complete in this genome
* dTDP-L-Rha biosynthesis, Glc-1P => dTDP-L-Rha (M00793)

## Drugs
* Streptomycin (INN)

## Related pathways
* Polyketide sugar unit biosynthesis
